16bestgem Ectocarpus sp6 SP: procollagen hydroxylation and glycosylation
Organism: Ectocarpus
5 reactions and 22 genes.

1. collagen proline hydroxylase (1.14.11.2-RXN)
   a [procollagen]-L-proline + 2-oxoglutarate + dioxygen -> a [procollagen] trans 4-hyroxy-L-proline + succinate + CO2  (cytosol)
   Genes: (Ecto_sp6_S_contig51_13548_1) or (Ecto_sp6_S_contig21_6615_1) or (Ecto_sp6_S_contig31_9385_1) or (Ecto_sp6_S_contig137_3306_1) or (Ecto_sp6_S_contig49_13011_1) or (Ecto_sp6_S_contig86_17727_1) or (Ecto_sp6_S_contig71_16298_1) or (Ecto_sp6_S_contig45_12515_1) or (Ecto_sp6_S_contig7_16106_1) or (Ecto_sp6_S_contig43_12237_1) or (Ecto_sp6_S_contig6_14538_1) or (Ecto_sp6_S_contig203_6390_1) or (Ecto_sp6_S_contig12_2036_1) or (Ecto_sp6_S_contig115_1704_1) or (Ecto_sp6_S_contig85_17648_1) or (Ecto_sp6_S_contig144_3782_1 and Ecto_sp6_S_contig144_3780_1)

2. L-lysine-[procollagen],2-oxoglutarate:oxygen oxidoreductase (5-hydroxylating) (PROCOLLAGEN-LYSINE-5-DIOXYGENASE-RXN)
   a [procollagen]-L-lysine + dioxygen + 2-oxoglutarate -> a [procollagen]-(5R)-5-hydroxy-L-lysine + CO2 + succinate  (cytosol)
   Genes: Ecto_sp6_S_contig21_6554_1

3. UDP galactose-collagen galactosyltransferase (PROCOLLAGEN-GALACTOSYLTRANSFERASE-RXN)
   UDP-α-D-galactose + a [procollagen]-(5R)-5-hydroxy-L-lysine -> a [procollagen]-(5R)-5-O-(β-D-galactosyloxy)-L-lysine + H+ + UDP  (cytosol)
   Genes: (Ecto_sp6_S_contig21_6554_1) or (Ecto_sp6_S_contig110_1488_1) or (Ecto_sp6_S_contig110_1488_1 and Ecto_sp6_S_contig110_1487_1) or (Ecto_sp6_S_contig110_1487_1) or (Ecto_sp6_S_contig110_1481_1)

4. UDP-glucose-collagenglucosyltransferase (PROCOLLAGEN-GLUCOSYLTRANSFERASE-RXN)
   UDP-α-D-glucose + a [procollagen]-(5R)-5-O-(β-D-galactosyloxy)-L-lysine -> a [procollagen]-(5R)-5-O-[α-D-glucosyl-(1→2)-β-D-galactosyl]-5-hydroxy-L-lysine + UDP + H+  (cytosol)
   Genes: Ecto_sp6_S_contig21_6554_1

5. 2-O-alpha-D-glucopyranosyl-5-O-alpha-D-galactopyranosylhydroxy-L-lysine glucohydrolase (3.2.1.107-RXN)
   a [procollagen]-(5R)-5-O-[α-D-glucosyl-(1→2)-β-D-galactosyl]-5-hydroxy-L-lysine + H2O -> a [procollagen]-(5R)-5-O-(β-D-galactosyloxy)-L-lysine + D-glucopyranose  (cytosol)
   Genes: Ecto_sp6_S_contig7_15894_1

Genes: Ecto_sp6_S_contig51_13548_1, Ecto_sp6_S_contig21_6615_1, Ecto_sp6_S_contig31_9385_1, Ecto_sp6_S_contig137_3306_1, Ecto_sp6_S_contig49_13011_1, Ecto_sp6_S_contig86_17727_1, Ecto_sp6_S_contig71_16298_1, Ecto_sp6_S_contig45_12515_1, Ecto_sp6_S_contig7_16106_1, Ecto_sp6_S_contig43_12237_1, Ecto_sp6_S_contig6_14538_1, Ecto_sp6_S_contig203_6390_1, Ecto_sp6_S_contig12_2036_1, Ecto_sp6_S_contig115_1704_1, Ecto_sp6_S_contig85_17648_1, Ecto_sp6_S_contig144_3782_1, Ecto_sp6_S_contig144_3780_1, Ecto_sp6_S_contig7_15894_1, Ecto_sp6_S_contig21_6554_1, Ecto_sp6_S_contig110_1488_1, Ecto_sp6_S_contig110_1487_1, Ecto_sp6_S_contig110_1481_1